A KEGG organism pathway
Organism: Polymorphum gilvum (Prokaryotes > Bacteria > Alphaproteobacteria > Polymorphum) (part 2 of 2)
Genes are placed on KEGG's reference pathway by orthology. The organism may not use every step.

## Reaction sequence 14 (genes listed for only part of it)
Step 3: 5-Amino-6-(5'-phosphoribosylamino)uracil => 5-Amino-6-(5'-phospho-D-ribitylamino)uracil. 5-Amino-6-(5'-phospho-D-ribitylamino)uracil + NADP+ <=> 5-Amino-6-(5'-phosphoribosylamino)uracil + NADPH + H+ (R03458, EC 1.1.1.193). Catalysed by diaminohydroxyphosphoribosylaminopyrimidine deaminase / 5-amino-6-(5-phosphoribosylamino)uracil reductase: ribD, SL003B_3924.
Step 4: 5-Amino-6-(5'-phospho-D-ribitylamino)uracil => 5-Amino-6-(1-D-ribitylamino)uracil. Reaction R07280. No gene is listed for this step.
Step 5: New starting compound: D-Ribulose 5-phosphate => L-3,4-Dihydroxybutan-2-one 4-phosphate. D-Ribulose 5-phosphate <=> L-3,4-Dihydroxybutan-2-one 4-phosphate + Formate (R07281, EC 4.1.99.12). Catalysed by 3,4-dihydroxy 2-butanone 4-phosphate synthase / GTP cyclohydrolase II: SL003B_3310.
Step 6: 5-Amino-6-(1-D-ribitylamino)uracil + L-3,4-Dihydroxybutan-2-one 4-phosphate => 6,7-Dimethyl-8-(D-ribityl)lumazine. 5-Amino-6-(1-D-ribitylamino)uracil + L-3,4-Dihydroxybutan-2-one 4-phosphate <=> 6,7-Dimethyl-8-(D-ribityl)lumazine + 2 H2O + Orthophosphate (R04457, EC 2.5.1.78). Catalysed by 6,7-dimethyl-8-ribityllumazine synthase: ribH (SL003B_1920).
Step 7: 6,7-Dimethyl-8-(D-ribityl)lumazine => Riboflavin. 2 6,7-Dimethyl-8-(D-ribityl)lumazine <=> Riboflavin + 5-Amino-6-(1-D-ribitylamino)uracil (R00066, EC 2.5.1.9). Catalysed by riboflavin synthase: SL003B_1919.
Step 8: Riboflavin => FMN. ATP + Riboflavin <=> ADP + FMN (R00549, EC 2.7.1.26). Catalysed by riboflavin kinase / FMN adenylyltransferase: ribC (SL003B_3442).
Step 9: FMN => FAD. ATP + FMN <=> Diphosphate + FAD (R00161, EC 2.7.7.2). Catalysed by riboflavin kinase / FMN adenylyltransferase: ribC.

## Reaction sequence 15 (genes listed for only part of it)
Step 1: GTP => 2,5-Diamino-6-(5-phospho-D-ribosylamino)pyrimidin-4(3H)-one. Reaction R00425 (SL003B_3310), as in step 1 of reaction sequence 14.
Step 2: 2,5-Diamino-6-(5-phospho-D-ribosylamino)pyrimidin-4(3H)-one => Dihydroneopterin phosphate. Reaction R11072. No gene is listed for this step.
Step 3: Dihydroneopterin phosphate => 7,8-Dihydroneopterin. Reaction R04621. No gene is listed for this step.
Step 4: 7,8-Dihydroneopterin => 6-(Hydroxymethyl)-7,8-dihydropterin. 7,8-Dihydroneopterin <=> Glycolaldehyde + 6-(Hydroxymethyl)-7,8-dihydropterin (R03504, EC 4.1.2.25). Catalysed by 7,8-dihydroneopterin aldolase/epimerase/oxygenase: SL003B_1785.
Step 5: 6-(Hydroxymethyl)-7,8-dihydropterin => 6-Hydroxymethyl-7,8-dihydropterin diphosphate. ATP + 6-(Hydroxymethyl)-7,8-dihydropterin <=> AMP + 6-Hydroxymethyl-7,8-dihydropterin diphosphate (R03503, EC 2.7.6.3). Catalysed by 2-amino-4-hydroxy-6-hydroxymethyldihydropteridine diphosphokinase: folK (SL003B_0224).
Step 6: From the product of step 4: 6-(Hydroxymethyl)-7,8-dihydropterin => Dihydropteroate. 6-(Hydroxymethyl)-7,8-dihydropterin + 4-Aminobenzoate <=> Dihydropteroate + H2O (R03066, EC 2.5.1.15). Catalysed by dihydropteroate synthase: SL003B_0223.
Step 7: From the product of step 5: 6-Hydroxymethyl-7,8-dihydropterin diphosphate => Dihydropteroate. 6-Hydroxymethyl-7,8-dihydropterin diphosphate + 4-Aminobenzoate <=> Diphosphate + Dihydropteroate (R03067, EC 2.5.1.15). Catalysed by dihydropteroate synthase: SL003B_0223.
Step 8: Dihydropteroate => Dihydrofolate. ATP + Dihydropteroate + L-Glutamate <=> ADP + Orthophosphate + Dihydrofolate (R02237, EC 6.3.2.12, 6.3.2.17). Catalysed by dihydrofolate synthase / folylpolyglutamate synthase: SL003B_0048.
Step 9: Dihydrofolate <=> Tetrahydrofolate. Tetrahydrofolate + NAD+ <=> Dihydrofolate + NADH + H+ (R00936, EC 1.5.1.3). Catalysed by dihydrofolate reductase: SL003B_1377. Alternatively: Tetrahydrofolate + NADP+ <=> Dihydrofolate + NADPH + H+ (R00939, EC 1.5.1.3). Catalysed by dihydrofolate reductase: SL003B_1377.

## Reaction sequence 16 (genes listed for only part of it)
Step 1: L-Tryptophan => L-Formylkynurenine. L-Tryptophan + Oxygen <=> L-Formylkynurenine (R00678, EC 1.13.11.11). Catalysed by tryptophan 2,3-dioxygenase: tdo2 (SL003B_3583).
Step 2: L-Formylkynurenine => L-Kynurenine. L-Formylkynurenine + H2O <=> Formate + L-Kynurenine (R01959, EC 3.5.1.9). Catalysed by arylformamidase: SL003B_1872; arylformamidase: SL003B_3581.
Step 3: L-Kynurenine => 3-Hydroxy-L-kynurenine. Reaction R01960. No gene is listed for this step.
Step 4: 3-Hydroxy-L-kynurenine => 3-Hydroxyanthranilate. 3-Hydroxy-L-kynurenine + H2O <=> 3-Hydroxyanthranilate + L-Alanine (R02668, EC 3.7.1.3). Catalysed by kynureninase: SL003B_3584.
Step 5: 3-Hydroxyanthranilate => 2-Amino-3-carboxymuconate semialdehyde. 3-Hydroxyanthranilate + Oxygen <=> 2-Amino-3-carboxymuconate semialdehyde (R02665, EC 1.13.11.6). Catalysed by 3-hydroxyanthranilate 3,4-dioxygenase: SL003B_1865.
Step 6: 2-Amino-3-carboxymuconate semialdehyde => Quinolinate. Quinolinate + H2O <=> 2-Amino-3-carboxymuconate semialdehyde (R04293). Non-enzymatic.
Step 7: Quinolinate => Nicotinate D-ribonucleotide. Reaction R03348 (SL003B_3339), as in step 3 of reaction sequence 1.
Step 8: Nicotinate D-ribonucleotide => Deamino-NAD+. Reaction R03005 (nadD), as in step 4 of reaction sequence 1.
Step 9: Deamino-NAD+ => NAD+. Reaction R00189 (SL003B_2748), as in step 5 of reaction sequence 1.

## Reaction sequence 17 (genes listed for only part of it)
Step 1: Chorismate <=> 4-Hydroxybenzoate. Reaction R01302. No gene is listed for this step.
Step 2: 4-Hydroxybenzoate + all-trans-Polyprenyl diphosphate => 4-Hydroxy-3-polyprenylbenzoate. all-trans-Polyprenyl diphosphate + 4-Hydroxybenzoate <=> 4-Hydroxy-3-polyprenylbenzoate + Diphosphate (R05000, EC 2.5.1.39). Catalysed by 4-hydroxybenzoate polyprenyltransferase: ubiA (SL003B_3416).
Step 3: 4-Hydroxy-3-polyprenylbenzoate => 2-Polyprenylphenol. 2-Polyprenylphenol + CO2 <=> 4-Hydroxy-3-polyprenylbenzoate (R04985, EC 4.1.1.98). Catalysed by 4-hydroxy-3-polyprenylbenzoate decarboxylase: SL003B_0557; flavin prenyltransferase: SL003B_0558.
Step 4: 2-Polyprenylphenol => 2-Polyprenyl-6-hydroxyphenol. 2-Polyprenylphenol + Prephenate + Acceptor <=> 2-Polyprenyl-6-hydroxyphenol + Phenylpyruvate + CO2 + Reduced acceptor (R13439, EC 1.97.1.15). Catalysed by 2-(all-trans-polyprenyl)phenol 6-hydroxylase (prephenate) UbiU: SL003B_0555; 2-(all-trans-polyprenyl)phenol 6-hydroxylase (prephenate) UbiV: SL003B_0554.
Step 5: 2-Polyprenyl-6-hydroxyphenol => 2-Polyprenyl-6-methoxyphenol. 2-Polyprenyl-6-hydroxyphenol + S-Adenosyl-L-methionine <=> 2-Polyprenyl-6-methoxyphenol + S-Adenosyl-L-homocysteine (R08769, EC 2.1.1.222). Catalysed by 2-polyprenyl-6-hydroxyphenyl methylase / 3-demethylubiquinone-9 3-methyltransferase: ubiG (SL003B_0472).
Step 6: 2-Polyprenyl-6-methoxyphenol => 2-Methoxy-6-all-trans-polyprenyl-1,4-benzoquinol. 2-Polyprenyl-6-methoxyphenol + Prephenate + Acceptor <=> 2-Methoxy-6-all-trans-polyprenyl-1,4-benzoquinol + Phenylpyruvate + CO2 + Reduced acceptor (R13440, EC 1.97.1.15). Catalysed by 2-(all-trans-polyprenyl)phenol 6-hydroxylase (prephenate) UbiU: SL003B_0555; 2-(all-trans-polyprenyl)phenol 6-hydroxylase (prephenate) UbiV: SL003B_0554.
Step 7: 2-Methoxy-6-all-trans-polyprenyl-1,4-benzoquinol => 5-Methoxy-2-methyl-3-(all-trans-polyprenyl)benzene-1,4-diol. S-Adenosyl-L-methionine + 2-Methoxy-6-all-trans-polyprenyl-1,4-benzoquinol <=> S-Adenosyl-L-homocysteine + 5-Methoxy-2-methyl-3-(all-trans-polyprenyl)benzene-1,4-diol (R09737, EC 2.1.1.201). Catalysed by demethylmenaquinone methyltransferase / 2-methoxy-6-polyprenyl-1,4-benzoquinol methylase: ubiE (SL003B_4330).
Step 8: 5-Methoxy-2-methyl-3-(all-trans-polyprenyl)benzene-1,4-diol => 3-Demethylubiquinol. 5-Methoxy-2-methyl-3-(all-trans-polyprenyl)benzene-1,4-diol + Prephenate + Acceptor <=> 3-Demethylubiquinol + Phenylpyruvate + CO2 + Reduced acceptor (R13441, EC 1.97.1.15). Catalysed by 2-(all-trans-polyprenyl)phenol 6-hydroxylase (prephenate) UbiU: SL003B_0555; 2-(all-trans-polyprenyl)phenol 6-hydroxylase (prephenate) UbiV: SL003B_0554.
Step 9: 3-Demethylubiquinol => Ubiquinol. S-Adenosyl-L-methionine + 3-Demethylubiquinol <=> S-Adenosyl-L-homocysteine + Ubiquinol (R12657, EC 2.1.1.64). Catalysed by 2-polyprenyl-6-hydroxyphenyl methylase / 3-demethylubiquinone-9 3-methyltransferase: ubiG.

## Reaction sequence 18
Step 1: L-Glutamine => Carbamoyl phosphate. 2 ATP + L-Glutamine + HCO3- + H2O <=> 2 ADP + Orthophosphate + L-Glutamate + Carbamoyl phosphate (R00575, EC 6.3.5.5). Catalysed by carbamoyl-phosphate synthase large subunit: carB (SL003B_1259); carbamoyl-phosphate synthase small subunit: SL003B_1263.
Step 2: Carbamoyl phosphate => N-Carbamoyl-L-aspartate. Carbamoyl phosphate + L-Aspartate <=> Orthophosphate + N-Carbamoyl-L-aspartate (R01397, EC 2.1.3.2). Catalysed by aspartate carbamoyltransferase catalytic subunit: pyrB (SL003B_1850).
Step 3: N-Carbamoyl-L-aspartate => (S)-Dihydroorotate. (S)-Dihydroorotate + H2O <=> N-Carbamoyl-L-aspartate (R01993, EC 3.5.2.3). Catalysed by dihydroorotase: SL003B_1849, SL003B_3330.
Step 4: (S)-Dihydroorotate => Orotate. (S)-Dihydroorotate + Quinone <=> Orotate + Hydroquinone (R01868, EC 1.3.5.2). Catalysed by dihydroorotate dehydrogenase: pyrD (SL003B_3263).
Step 5: Orotate + 5-Phospho-alpha-D-ribose 1-diphosphate => Orotidine 5'-phosphate. Orotidine 5'-phosphate + Diphosphate <=> Orotate + 5-Phospho-alpha-D-ribose 1-diphosphate (R01870, EC 2.4.2.10). Catalysed by orotate phosphoribosyltransferase: pyrE (SL003B_1898).
Step 6: Orotidine 5'-phosphate => UMP. Orotidine 5'-phosphate <=> UMP + CO2 (R00965, EC 4.1.1.23). Catalysed by orotidine-5'-phosphate decarboxylase: pyrF (SL003B_0007).

## Reaction sequence 19 (genes listed for only part of it)
Step 1: D-Erythrose 4-phosphate <=> 4-Phospho-D-erythronate. Reaction R01825. No gene is listed for this step.
Step 2: 4-Phospho-D-erythronate <=> 2-Oxo-3-hydroxy-4-phosphobutanoate. Reaction R04210. No gene is listed for this step.
Step 3: 2-Oxo-3-hydroxy-4-phosphobutanoate <=> O-Phospho-4-hydroxy-L-threonine. O-Phospho-4-hydroxy-L-threonine + 2-Oxoglutarate <=> 2-Oxo-3-hydroxy-4-phosphobutanoate + L-Glutamate (R05085, EC 2.6.1.52). Catalysed by phosphoserine aminotransferase: SL003B_0931.
Step 4: O-Phospho-4-hydroxy-L-threonine => 2-Amino-3-oxo-4-phosphonooxybutyrate. O-Phospho-4-hydroxy-L-threonine + NAD+ <=> 2-Amino-3-oxo-4-phosphonooxybutyrate + NADH + H+ (R05681, EC 1.1.1.262). Catalysed by 4-hydroxythreonine-4-phosphate dehydrogenase: pdxA (SL003B_2397).
Step 5: 2-Amino-3-oxo-4-phosphonooxybutyrate => 3-Amino-2-oxopropyl phosphate. 2-Amino-3-oxo-4-phosphonooxybutyrate <=> 3-Amino-2-oxopropyl phosphate + CO2 (R07406, EC 1.1.1.262). Catalysed by 4-hydroxythreonine-4-phosphate dehydrogenase: pdxA.
Step 6: 3-Amino-2-oxopropyl phosphate => Pyridoxine phosphate. 3-Amino-2-oxopropyl phosphate + 1-Deoxy-D-xylulose 5-phosphate <=> Pyridoxine phosphate + Orthophosphate + 2 H2O (R05838, EC 2.6.99.2). Catalysed by pyridoxine 5-phosphate synthase: SL003B_1402.
Step 7: Pyridoxine phosphate => Pyridoxal phosphate. Pyridoxine phosphate + Oxygen <=> Hydrogen peroxide + Pyridoxal phosphate (R00278, EC 1.4.3.5). Catalysed by pyridoxamine 5'-phosphate oxidase: SL003B_3289.

## Reaction sequence 20 (genes listed for only part of it)
Step 1: L-Valine <=> 3-Methyl-2-oxobutanoic acid. L-Valine + 2-Oxoglutarate <=> 3-Methyl-2-oxobutanoic acid + L-Glutamate (R01214, EC 2.6.1.42). Catalysed by branched-chain amino acid aminotransferase: SL003B_1205, ilvE (SL003B_2765), SL003B_2978.
Step 2: 3-Methyl-2-oxobutanoic acid => 2-Dehydropantoate. 5,10-Methylenetetrahydrofolate + 3-Methyl-2-oxobutanoic acid + H2O <=> Tetrahydrofolate + 2-Dehydropantoate (R01226, EC 2.1.2.11). Catalysed by 3-methyl-2-oxobutanoate hydroxymethyltransferase: panB (SL003B_4189).
Step 3: 2-Dehydropantoate => (R)-Pantoate. Reaction R02472. No gene is listed for this step.
Step 4: New starting compound: L-Aspartate => beta-Alanine. Reaction R00489. No gene is listed for this step.
Step 5: (R)-Pantoate + beta-Alanine => Pantothenate. ATP + (R)-Pantoate + beta-Alanine <=> AMP + Diphosphate + Pantothenate (R02473, EC 6.3.2.1). Catalysed by pantoate--beta-alanine ligase: SL003B_1821.

## Reaction sequence 21 (genes listed for only part of it)
Step 1: Glycine + NAD+ => ADP-5-ethyl-4-methylthiazole-2-carboxylate. Reaction R12026. No gene is listed for this step.
Step 2: ADP-5-ethyl-4-methylthiazole-2-carboxylate => 2-(2-Carboxy-4-methylthiazol-5-yl)ethyl phosphate. Reaction R10711. No gene is listed for this step.
Step 3: New starting compound: Aminoimidazole ribotide => 4-Amino-2-methyl-5-(phosphooxymethyl)pyrimidine. Reaction R03472. No gene is listed for this step.
Step 4: 4-Amino-2-methyl-5-(phosphooxymethyl)pyrimidine => 4-Amino-5-hydroxymethyl-2-methylpyrimidine diphosphate. ATP + 4-Amino-2-methyl-5-(phosphooxymethyl)pyrimidine <=> ADP + 4-Amino-5-hydroxymethyl-2-methylpyrimidine diphosphate (R04509, EC 2.7.4.7). Catalysed by hydroxymethylpyrimidine/phosphomethylpyrimidine kinase: SL003B_1479.
Step 5: 4-Amino-5-hydroxymethyl-2-methylpyrimidine diphosphate + 2-(2-Carboxy-4-methylthiazol-5-yl)ethyl phosphate => Thiamin monophosphate. 4-Amino-5-hydroxymethyl-2-methylpyrimidine diphosphate + 2-(2-Carboxy-4-methylthiazol-5-yl)ethyl phosphate <=> Thiamin monophosphate + Diphosphate + CO2 (R10712, EC 2.5.1.3). Catalysed by thiamine-phosphate pyrophosphorylase: SL003B_0903, thiE (SL003B_1814).
Step 6: Thiamin monophosphate => Thiamin diphosphate. ATP + Thiamin monophosphate <=> ADP + Thiamin diphosphate (R00617, EC 2.7.4.16). Catalysed by thiamine-monophosphate kinase: SL003B_1922.

## Further reactions
  Demethylmenaquinol => Menaquinol. Demethylmenaquinol + S-Adenosyl-L-methionine <=> Menaquinol + S-Adenosyl-L-homocysteine (R09736, EC 2.1.1.163). Catalysed by demethylmenaquinone methyltransferase / 2-methoxy-6-polyprenyl-1,4-benzoquinol methylase: ubiE.
  2-Polyprenyl-6-methoxyphenol => 2-Methoxy-6-all-trans-polyprenyl-1,4-benzoquinol. 2-Polyprenyl-6-methoxyphenol + Oxygen <=> 2-Methoxy-6-all-trans-polyprenyl-1,4-benzoquinol + H2O (R12658, EC 1.14.13.-). Catalysed by 2-octaprenyl-6-methoxyphenol hydroxylase: SL003B_0111, ubiF (SL003B_2242).
  Coproporphyrin III => Fe-coproporphyrin III. Fe-coproporphyrin III + 2 H+ <=> Coproporphyrin III + Fe2+ (R11329, EC 4.99.1.9). Catalysed by protoporphyrin/coproporphyrin ferrochelatase: hemH.
  Glycine => 5-Aminolevulinate. Succinyl-CoA + Glycine <=> 5-Aminolevulinate + CoA + CO2 (R00830, EC 2.3.1.37). Catalysed by 5-aminolevulinate synthase: hemA (SL003B_2021).
  Sirohydrochlorin => Siroheme. Siroheme + 2 H+ <=> Fe2+ + Sirohydrochlorin (R02864, EC 4.99.1.4). Catalysed by uroporphyrin-III C-methyltransferase / precorrin-2 dehydrogenase / sirohydrochlorin ferrochelatase: cysG.
  D-Glucose 1-phosphate => UDP-glucose. UTP + D-Glucose 1-phosphate <=> Diphosphate + UDP-glucose (R00289, EC 2.7.7.9). Catalysed by UTP--glucose-1-phosphate uridylyltransferase: SL003B_2229.
  UDP-glucose => UDP-glucuronate. UDP-glucose + H2O + 2 NAD+ <=> UDP-glucuronate + 2 NADH + 2 H+ (R00286, EC 1.1.1.22). Catalysed by UDPglucose 6-dehydrogenase: SL003B_2231.
  beta-D-Glucuronoside => D-Glucuronate. H2O + beta-D-Glucuronoside <=> D-Glucuronate + Alcohol (R01478, EC 3.2.1.31). Catalysed by beta-glucuronidase: SL003B_3198.
  Pimeloyl-[acyl-carrier protein] => 8-Amino-7-oxononanoate. Pimeloyl-[acyl-carrier protein] + L-Alanine <=> 8-Amino-7-oxononanoate + Acyl-carrier protein + CO2 (R10124, EC 2.3.1.47). Catalysed by 8-amino-7-oxononanoate synthase: SL003B_2787.
  Pimeloyl-CoA => 8-Amino-7-oxononanoate. Pimeloyl-CoA + L-Alanine <=> 8-Amino-7-oxononanoate + CoA + CO2 (R03210, EC 2.3.1.47). Catalysed by 8-amino-7-oxononanoate synthase: SL003B_2787.
  3-Aminopropanal => beta-Alanine. 3-Aminopropanal + NAD+ + H2O <=> beta-Alanine + NADH + H+ (R00904, EC 1.2.1.3). Catalysed by aldehyde dehydrogenase (NAD+): SL003B_3527.
  Siroheme => 12,18-Didecarboxysiroheme. Siroheme <=> 12,18-Didecarboxysiroheme + 2 CO2 (R12000, EC 4.1.1.111). Catalysed by siroheme decarboxylase: nirH (SL003B_0570), SL003B_0571, SL003B_0572.
  Dihydrolipoylprotein => Enzyme N6-(dihydrolipoyl)lysine. Dihydrolipoylprotein + Lipoyl-carrier protein E2 <=> Glycine cleavage system H + Enzyme N6-(dihydrolipoyl)lysine (R12432, EC 2.3.1.204). Catalysed by lipoyl-[GcvH]:protein N-lipoyltransferase: SL003B_2462.
  Phylloquinone => Phylloquinol. Phylloquinone + NADH + H+ <=> Phylloquinol + NAD+ (R03816, EC 1.6.5.2). Catalysed by NAD(P)H dehydrogenase (quinone): SL003B_0796, SL003B_0797; NAD(P)H dehydrogenase (quinone): ytfG (SL003B_2966).
  Heme => Heme O. Heme + H2O + trans,trans-Farnesyl diphosphate <=> Heme O + Diphosphate (R07411, EC 2.5.1.141). Catalysed by heme o synthase: SL003B_3396.
  Heme O => Heme A. Heme O + H2O + 2 Acceptor <=> Heme A + 2 Reduced acceptor (R07412, EC 1.17.99.9). Catalysed by heme a synthase: SL003B_1940.
  GTP => 7,8-Dihydroneopterin 3'-triphosphate. GTP + H2O <=> 7,8-Dihydroneopterin 3'-triphosphate + Formate (R00424, EC 3.5.4.16). Catalysed by GTP cyclohydrolase IA: folE (SL003B_1640).
  4-Methyl-5-(2-phosphooxyethyl)thiazole + 4-Amino-5-hydroxymethyl-2-methylpyrimidine diphosphate => Thiamin monophosphate. 4-Amino-5-hydroxymethyl-2-methylpyrimidine diphosphate + 4-Methyl-5-(2-phosphooxyethyl)thiazole <=> Diphosphate + Thiamin monophosphate (R03223, EC 2.5.1.3). Catalysed by thiamine-phosphate pyrophosphorylase: SL003B_0903, thiE.
  Menaquinone => Menaquinol. Menaquinone + H+ + NADH <=> Menaquinol + NAD+ (R02964, EC 1.6.5.2). Catalysed by NAD(P)H dehydrogenase (quinone): SL003B_0796, SL003B_0797; NAD(P)H dehydrogenase (quinone): ytfG.
  NAD+ => NADP+. ATP + NAD+ <=> ADP + NADP+ (R00104, EC 2.7.1.23). Catalysed by NAD+ kinase: SL003B_1653.
  6-Hydroxymethyl-7,8-dihydropterin diphosphate => N-[(7,8-Dihydropterin-6-yl)methyl]-4-(beta-D-ribofuranosyl)aniline 5'-phosphate. 6-Hydroxymethyl-7,8-dihydropterin diphosphate + 4-(beta-D-Ribofuranosyl)aniline 5'-phosphate <=> N-[(7,8-Dihydropterin-6-yl)methyl]-4-(beta-D-ribofuranosyl)aniline 5'-phosphate + Diphosphate (R10339, EC 2.5.1.105). Catalysed by 7,8-dihydropterin-6-yl-methyl-4-(beta-D-ribofuranosyl)aminobenzene 5'-phosphate synthase: SL003B_3944.
  Dihydrofolate <=> Folate. Dihydrofolate + NAD+ <=> Folate + NADH + H+ (R02235, EC 1.5.1.3). Catalysed by dihydrofolate reductase: SL003B_1377.
  Folate => Tetrahydrofolate. Tetrahydrofolate + 2 NAD+ <=> Folate + 2 NADH + 2 H+ (R00937, EC 1.5.1.3). Catalysed by dihydrofolate reductase: SL003B_1377.
  Tetrahydrofolate <=> THF-L-glutamate. ATP + Tetrahydrofolate + L-Glutamate <=> ADP + Orthophosphate + THF-L-glutamate (R00942, EC 6.3.2.17). Catalysed by dihydrofolate synthase / folylpolyglutamate synthase: SL003B_0048.
  Folate => Tetrahydrofolate. Tetrahydrofolate + 2 NADP+ <=> Folate + 2 NADPH + 2 H+ (R00940, EC 1.5.1.3). Catalysed by dihydrofolate reductase: SL003B_1377.
  Dihydrofolate <=> Folate. Dihydrofolate + NADP+ <=> Folate + NADPH + H+ (R02236, EC 1.5.1.3). Catalysed by dihydrofolate reductase: SL003B_1377.
  UDP-glucuronate <=> UDP-D-galacturonate (R01385, EC 5.1.3.6). Catalysed by UDP-glucuronate 4-epimerase: SL003B_0745.
  Thiamine => 5-(2-Hydroxyethyl)-4-methylthiazole + 4-Amino-5-hydroxymethyl-2-methylpyrimidine. Thiamine + H2O <=> 4-Amino-5-hydroxymethyl-2-methylpyrimidine + 5-(2-Hydroxyethyl)-4-methylthiazole + H+ (R02133, EC 3.5.99.2). Catalysed by thiaminase (transcriptional activator TenA): tenA (SL003B_2357).
  4-Amino-5-hydroxymethyl-2-methylpyrimidine => 4-Amino-2-methyl-5-(phosphooxymethyl)pyrimidine. ATP + 4-Amino-5-hydroxymethyl-2-methylpyrimidine <=> ADP + 4-Amino-2-methyl-5-(phosphooxymethyl)pyrimidine (R03471, EC 2.7.1.49). Catalysed by hydroxymethylpyrimidine/phosphomethylpyrimidine kinase: SL003B_1479.
  5-(2-Hydroxyethyl)-4-methylthiazole => 4-Methyl-5-(2-phosphooxyethyl)thiazole. ATP + 5-(2-Hydroxyethyl)-4-methylthiazole <=> ADP + 4-Methyl-5-(2-phosphooxyethyl)thiazole (R04448, EC 2.7.1.50). Catalysed by hydroxyethylthiazole kinase: SL003B_1478.
  Enzyme N6-(dihydrolipoyl)lysine <=> Enzyme N6-(lipoyl)lysine. Enzyme N6-(dihydrolipoyl)lysine + NAD+ <=> Enzyme N6-(lipoyl)lysine + NADH + H+ (R07618, EC 1.8.1.4). Catalysed by dihydrolipoyl dehydrogenase: SL003B_2318, SL003B_4229.
  Pyridoxal <=> Pyridoxal phosphate. ATP + Pyridoxal <=> ADP + Pyridoxal phosphate (R00174, EC 2.7.1.35). Catalysed by pyridoxine kinase: pdxK (SL003B_0333).
  L-Methionine => S-Adenosyl-L-methionine. Orthophosphate + Diphosphate + S-Adenosyl-L-methionine <=> ATP + L-Methionine + H2O (R00177, EC 2.5.1.6). Catalysed by S-adenosylmethionine synthetase: SL003B_0998, SL003B_4308.
  Cob(I)alamin => Cobamide coenzyme. ATP + Cob(I)alamin <=> Triphosphate + Cobamide coenzyme (R01492, EC 2.5.1.17). Catalysed by cob(I)alamin adenosyltransferase: SL003B_0114; cob(I)alamin adenosyltransferase: cobO.
  Pyridoxine <=> Pyridoxine phosphate. ATP + Pyridoxine <=> ADP + Pyridoxine phosphate (R01909, EC 2.7.1.35). Catalysed by pyridoxine kinase: pdxK.
  3-(4-Hydroxyphenyl)pyruvate => Homogentisate. 3-(4-Hydroxyphenyl)pyruvate + Oxygen <=> Homogentisate + CO2 (R02521, EC 1.13.11.27). Catalysed by 4-hydroxyphenylpyruvate dioxygenase: SL003B_0756.
  L-Cysteine => [Enzyme]-S-sulfanylcysteine. [Enzyme]-cysteine + L-Cysteine <=> [Enzyme]-S-sulfanylcysteine + L-Alanine (R07460, EC 2.8.1.7). Catalysed by cysteine desulfurase: SL003B_2364.
  Reduced FMN => Dimethylbenzimidazole. Reduced FMN + Oxygen <=> Dimethylbenzimidazole + D-Erythrose 4-phosphate + H2O (R09083, EC 1.13.11.79). Catalysed by 5,6-dimethylbenzimidazole synthase: SL003B_1177.
  7,8-Dihydrobiopterin => Tetrahydrobiopterin. Tetrahydrobiopterin + NADP+ <=> 7,8-Dihydrobiopterin + NADPH + H+ (R11765, EC 1.5.1.3). Catalysed by dihydrofolate reductase: SL003B_1377.
  THF-polyglutamate <=> THF-polyglutamate. ATP + THF-polyglutamate(n) + L-Glutamate <=> ADP + Orthophosphate + THF-polyglutamate(n+1) (R04241, EC 6.3.2.17). Catalysed by dihydrofolate synthase / folylpolyglutamate synthase: SL003B_0048.

## Other genes on the map
  SL003B_0556: Putative lipid carrier protein-like protein [K24843]

The pathway described above: Biosynthesis of cofactors - Polymorphum gilvum
KEGG pathway pgv01240

## Modules complete in this genome
  Adenine ribonucleotide biosynthesis, IMP => ADP,ATP (M00049)
  Pyrimidine ribonucleotide biosynthesis, UMP => UDP/UTP,CDP/CTP (M00052)
  C1-unit interconversion, prokaryotes (M00140)
  NAD biosynthesis, aspartate => quinolinate => NAD (M00115)
  Glutathione biosynthesis, glutamate => glutathione (M00118)
  Coenzyme A biosynthesis, pantothenate => CoA (M00120)
  Lipoic acid biosynthesis, plants and bacteria, octanoyl-ACP => dihydrolipoyl-E2/H (M00881)
  Molybdenum cofactor biosynthesis, GTP => molybdenum cofactor (M00880)
